One subsystem of AGORA 1.03 Hafnia alvei ATCC 51873, a genome-scale metabolic model of Hafnia alvei ATCC 51873: 4 reactions and 3 genes.

reaction | equation | compartment | EC | gene rule | PMID
Dimethylallyltranstransferase | Dimethylallyl diphosphate + Isopentenyl diphosphate → Geranyl diphosphate + Diphosphate | cytosol | 2.5.1.1 | (g.23113.CDS.2613 or g.23113.CDS.4311) and (g.23113.CDS.4311) and (g.23113.CDS.4311) | -
Geranyltranstransferase | Geranyl diphosphate + Isopentenyl diphosphate → Farnesyl diphosphate + Diphosphate | cytosol | 2.5.1.10 | ((g.23113.CDS.4311) and (g.23113.CDS.4311) and (g.23113.CDS.4311 or g.23113.CDS.2613)) or ((g.23113.CDS.4311)) | -
Farnesyltranstransferase | Farnesyl diphosphate + Isopentenyl diphosphate → 2-trans,6-trans,10-trans-geranylgeranyl diphosphate(3-) + Diphosphate | cytosol | 2.5.1.29 | g.23113.CDS.4311 or g.23113.CDS.2613 | -
Farnesyltranstransferase (Trans, Trans, Cis-Geranylgeranyl Diphosphate-Generating) | Farnesyl diphosphate + Isopentenyl diphosphate → Diphosphate + trans,trans,cis-Geranylgeranyl diphosphate | cytosol | 2.5.1.- | g.23113.CDS.2188 | -

Subsystem: Cholesterol metabolism